Nucleotide Salvage Pathway in Streptococcus parasanguinis ATCC 15912
Subsystem of EMBL GEMs Streptococcus parasanguinis ATCC 15912, a genome-scale metabolic model of Streptococcus parasanguinis ATCC 15912. It holds 65 reactions and 39 genes.
The model file names no subsystems; reactions are grouped by the subsystem or pathway that their identifiers have in BiGG, VMH, KEGG or MetaCyc, so a group may be only a fragment of its pathway.

1. Adenosine deaminase, EC 3.5.4.4
   Adenosine + H+ + H2O -> Inosine + Ammonium  (cytosol)
   Genes: add [WP_013903805_1]

2. Purine-nucleoside phosphorylase (Inosine), EC 2.4.2.15
   Inosine + Phosphate <-> Hypoxanthine + Alpha-D-Ribose 1-phosphate  (cytosol)
   Genes: HMPREF0833_RS02070 [WP_003015673_1] or deoD [WP_013903492_1]

3. Hypoxanthine phosphoribosyltransferase (Hypoxanthine), EC 2.4.2.8
   Hypoxanthine + 5-Phospho-alpha-D-ribose 1-diphosphate -> IMP + Diphosphate  (cytosol)
   Genes: hpt [WP_003018402_1]

4. Purine-nucleoside phosphorylase (Deoxyinosine), EC 2.4.2.4
   Deoxyinosine + Phosphate <-> 2-Deoxy-D-ribose 1-phosphate + Hypoxanthine  (cytosol)
   Genes: HMPREF0833_RS02070 [WP_003015673_1] or deoD [WP_013903492_1]

5. Deoxyuridine phosphorylase, EC 2.4.2.4
   Deoxyuridine + Phosphate <-> 2-Deoxy-D-ribose 1-phosphate + Uracil  (cytosol)
   Genes: HMPREF0833_RS02070 [WP_003015673_1] or deoD [WP_013903492_1] or HMPREF0833_RS03310 [WP_013903697_1]

6. Purine-nucleoside phosphorylase (Deoxyadenosine), EC 2.4.2.1
   Deoxyadenosine + Phosphate <-> 2-Deoxy-D-ribose 1-phosphate + Adenine  (cytosol)
   Genes: HMPREF0833_RS02070 [WP_003015673_1] or deoD [WP_013903492_1]

7. Purine-nucleoside phosphorylase (Deoxyguanosine), EC 2.4.2.4
   Deoxyguanosine + Phosphate <-> 2-Deoxy-D-ribose 1-phosphate + Guanine  (cytosol)
   Genes: HMPREF0833_RS02070 [WP_003015673_1] or deoD [WP_013903492_1]

8. Thymidine phosphorylase, EC 2.4.2.4
   Phosphate + Thymidine <-> 2-Deoxy-D-ribose 1-phosphate + Thymine  (cytosol)
   Genes: HMPREF0833_RS03310 [WP_013903697_1]

9. Guanine phosphoribosyltransferase, EC 2.4.2.8
   Guanine + 5-Phospho-alpha-D-ribose 1-diphosphate -> GMP + Diphosphate  (cytosol)
   Genes: HMPREF0833_RS03930 [WP_003015168_1] or purR [WP_003015959_1] or hpt [WP_003018402_1]

10. Guanylate kinase (GMP:ATP), EC 2.7.4.8
   ATP + GMP <-> ADP + GDP  (cytosol)
   Genes: gmk [WP_013904759_1]

11. Purine-nucleoside phosphorylase (Guanosine), EC 2.4.2.15
   Guanosine + Phosphate <-> Guanine + Alpha-D-Ribose 1-phosphate  (cytosol)
   Genes: HMPREF0833_RS02070 [WP_003015673_1] or deoD [WP_013903492_1]

12. Purine-nucleoside phosphorylase (Adenosine), EC 2.4.2.1
   Adenosine + Phosphate <-> Adenine + Alpha-D-Ribose 1-phosphate  (cytosol)
   Genes: HMPREF0833_RS02070 [WP_003015673_1] or deoD [WP_013903492_1]

13. Adenine phosphoribosyltransferase, EC 2.4.2.8
   Adenine + 5-Phospho-alpha-D-ribose 1-diphosphate -> AMP + Diphosphate  (cytosol)
   Genes: HMPREF0833_RS03930 [WP_003015168_1] or purR [WP_003015959_1]

14. Purine-nucleoside phosphorylase (Xanthosine), EC 2.4.2.1
   Phosphate + Xanthosine <-> Alpha-D-Ribose 1-phosphate + Xanthine  (cytosol)
   Genes: HMPREF0833_RS02070 [WP_003015673_1] or deoD [WP_013903492_1]

15. Pyrimidine-nucleoside phosphorylase (uracil), EC 2.4.2.3
   Phosphate + Uridine <-> Alpha-D-Ribose 1-phosphate + Uracil  (cytosol)
   Genes: HMPREF0833_RS03310 [WP_013903697_1] or HMPREF0833_RS08980 [WP_013904594_1]

16. Uracil phosphoribosyltransferase, EC 2.4.2.9
   5-Phospho-alpha-D-ribose 1-diphosphate + Uracil -> Diphosphate + UMP  (cytosol)
   Genes: pyrR [WP_003001719_1] or upp [WP_003005574_1]

17. 5'-nucleotidase (UMP), EC 3.1.3.5
   H2O + UMP -> Phosphate + Uridine  (cytosol)
   Genes: HMPREF0833_RS03030 [WP_013903652_1]

18. Uridine kinase  ATPUridine, EC 2.7.1.48
   ATP + Uridine -> ADP + H+ + UMP  (cytosol)
   Genes: udk [WP_003002524_1]

19. UMP kinase, EC 2.7.4.4
   ATP + UMP <-> ADP + UDP  (cytosol)
   Genes: pyrH [WP_003005706_1] or cmk [WP_013903399_1]

20. Uridine kinase (GTP:Uridine), EC 2.7.1.48
   GTP + Uridine -> GDP + H+ + UMP  (cytosol)
   Genes: udk [WP_003002524_1]

21. Xanthine phosphoribosyltransferase, EC 2.4.2.8
   5-Phospho-alpha-D-ribose 1-diphosphate + Xanthine -> Diphosphate + Xanthosine 5'-phosphate  (cytosol)
   Genes: HMPREF0833_RS02455 [WP_003016678_1]

22. Adenylate kinase, EC 2.7.4.3
   AMP + ATP <-> 2 ADP  (cytosol)
   Genes: HMPREF0833_RS07990 [WP_003017039_1]

23. ADPribose diphosphatase, EC 3.6.1.13
   ADPribose + H2O -> AMP + 2 H+ + Alpha-D-Ribose 5-phosphate  (cytosol)
   Genes: HMPREF0833_RS06625 [WP_003015125_1] or HMPREF0833_RS00840 [WP_003015213_1] or HMPREF0833_RS00775 [WP_013903280_1] or HMPREF0833_RS02140 [WP_013903503_1] or HMPREF0833_RS08485 [WP_013904513_1]

24. ATP amine hydrolysis (spontaneous), EC 3.5.4.18
   ATP + H+ + H2O -> ITP + Ammonium  (cytosol)
   Genes: none (spontaneous)

25. Nucleoside-triphosphatase (ITP), EC 3.6.1.5
   H2O + ITP -> H+ + IDP + Phosphate  (cytosol)
   Genes: rsgA [WP_013904212_1]

26. Nucleoside triphosphate pyrophosphorylase (itp), EC 3.6.1.8
   H2O + ITP -> H+ + IMP + Diphosphate  (cytosol)
   Genes: HMPREF0833_RS05080 [WP_013904020_1]

27. CMP nucleosidase, EC 3.2.2.10
   CMP + H2O -> Cytosine + Alpha-D-Ribose 5-phosphate  (cytosol)

28. Cytosine deaminase, EC 3.5.4.1
   Cytosine + H+ + H2O -> Ammonium + Uracil  (cytosol)
   Genes: WP_003008999.1

29. Cytidine deaminase, EC 3.5.4.5
   Cytidine + H+ + H2O -> Ammonium + Uridine  (cytosol)
   Genes: HMPREF0833_RS03300 [WP_013903695_1]

30. ATP:cytidine 5'-phosphotransferase, EC 2.7.1.48
   ATP + Cytidine -> ADP + CMP + H+  (cytosol)
   Genes: udk [WP_003002524_1]

31. Cytidine kinase (GTP), EC 2.7.1.48
   Cytidine + GTP -> CMP + GDP + H+  (cytosol)
   Genes: udk [WP_003002524_1]

32. Cytidylate kinase (CMP), EC 2.7.4.25
   ATP + CMP <-> ADP + CDP  (cytosol)
   Genes: cmk [WP_013903399_1]

33. Ribonucleoside-diphosphate reductase (CDP), EC 1.17.4.1
   CDP + Reduced thioredoxin -> DCDP + H2O + Oxidized thioredoxin  (cytosol)
   Genes: nrdF [WP_003011591_1] and nrdE [WP_013903312_1]

34. Cytidylate kinase (dCMP), EC 2.7.4.25
   ATP + DCMP <-> ADP + DCDP  (cytosol)
   Genes: cmk [WP_013903399_1]

35. Deoxyadenosine deaminase, EC 3.5.4.4
   Deoxyadenosine + H+ + H2O -> Deoxyinosine + Ammonium  (cytosol)
   Genes: add [WP_013903805_1]

36. Deoxyadenylate kinase, EC 2.7.4.3
   ATP + DAMP <-> ADP + DADP  (cytosol)
   Genes: HMPREF0833_RS07990 [WP_003017039_1] or HMPREF0833_RS02960 [WP_013903641_1]

37. Deoxycytidine deaminase, EC 3.5.4.5
   Deoxycytidine + H+ + H2O -> Deoxyuridine + Ammonium  (cytosol)
   Genes: HMPREF0833_RS03300 [WP_013903695_1]

38. Deoxyuridine kinase (ATP:Deoxyuridine), EC 2.7.1.21
   ATP + Deoxyuridine -> ADP + DUMP + H+  (cytosol)
   Genes: HMPREF0833_RS02480 [WP_013903556_1]

39. 5'-nucleotidase (dUMP), EC 3.1.3.89
   DUMP + H2O -> Deoxyuridine + Phosphate  (cytosol)
   Genes: HMPREF0833_RS03030 [WP_013903652_1]

40. Thymidylate synthase, EC 2.1.1.45
   DUMP + 5,10-Methylenetetrahydrofolate -> 7,8-Dihydrofolate + DTMP  (cytosol)
   Genes: HMPREF0833_RS02940 [WP_013903638_1]

41. DTMP kinase, EC 2.7.4.9
   ATP + DTMP <-> ADP + DTDP  (cytosol)
   Genes: tmk [WP_013903957_1]

42. Nucleoside-diphosphate kinase (ATP:dTDP), EC 2.7.4.6
   ATP + DTDP <-> ADP + DTTP  (cytosol)

43. Nucleoside triphosphate pyrophosphorylase (dttp), EC 3.6.1.19
   DTTP + H2O -> DTMP + H+ + Diphosphate  (cytosol)
   Genes: HMPREF0833_RS00405 [WP_041818100_1]

44. 5'-nucleotidase (dTMP), EC 3.1.3.89
   DTMP + H2O -> Phosphate + Thymidine  (cytosol)
   Genes: HMPREF0833_RS03030 [WP_013903652_1]

45. Thymidine kinase (ATP:thymidine), EC 2.7.1.21
   ATP + Thymidine -> ADP + DTMP + H+  (cytosol)
   Genes: HMPREF0833_RS02480 [WP_013903556_1]

46. Uridylate kinase (dUMP), EC 2.7.4.9
   ATP + DUMP <-> ADP + DUDP  (cytosol)
   Genes: pyrH [WP_003005706_1] or cmk [WP_013903399_1] or tmk [WP_013903957_1]

47. GTP amine hydrolysis (spontaneous)
   GTP + H+ + H2O -> Ammonium + XTP  (cytosol)
   Genes: none (spontaneous)

48. Nucleoside triphosphate pyrophosphorylase (xtp), EC 3.6.1.66
   H2O + XTP -> H+ + Diphosphate + Xanthosine 5'-phosphate  (cytosol)
   Genes: HMPREF0833_RS05080 [WP_013904020_1]

49. Nucleoside-diphosphate kinase (ATP:GDP), EC 2.7.4.6
   ATP + GDP <-> ADP + GTP  (cytosol)

50. Nucleoside-diphosphate kinase (ATP:UDP), EC 2.7.4.6
   ATP + UDP <-> ADP + UTP  (cytosol)

51. Ribonucleoside triphosphate reductase  UTP, EC 1.17.4.2
   Reduced thioredoxin + UTP -> DUTP + H2O + Oxidized thioredoxin  (cytosol)
   Genes: HMPREF0833_RS02670 [WP_006597242_1] or nrdD [WP_041818508_1]

52. DUTP diphosphatase, EC 3.6.1.23
   DUTP + H2O -> DUMP + H+ + Diphosphate  (cytosol)
   Genes: HMPREF0833_RS00405 [WP_041818100_1] or WP_041818380.1

53. Nicotinate-nucleotide adenylyltransferase, EC 2.7.7.18
   ATP + H+ + Nicotinate D-ribonucleotide <-> Deamino-NAD+ + Diphosphate  (cytosol)
   Genes: HMPREF0833_RS00180 [WP_003012335_1]

54. Nucleoside-triphosphatase (GTP), EC 3.6.5.6
   GTP + H2O -> GDP + H+ + Phosphate  (cytosol)
   Genes: rsgA [WP_013904212_1]

55. Nucleoside-triphosphatase (CTP), EC 3.6.1.5
   CTP + H2O -> CDP + H+ + Phosphate  (cytosol)
   Genes: rsgA [WP_013904212_1]

56. Nucleoside triphosphate pyrophosphorylase (gtp), EC 3.6.1.8
   GTP + H2O -> GMP + H+ + Diphosphate  (cytosol)
   Genes: HMPREF0833_RS07095 [WP_013904352_1]

57. Nucleoside triphosphate pyrophosphorylase (ctp), EC 3.6.1.8
   CTP + H2O -> CMP + H+ + Diphosphate  (cytosol)
   Genes: WP_013903665.1

58. Ribonucleoside-diphosphate reductase (GDP), EC 1.17.4.1
   GDP + Reduced thioredoxin -> DGDP + H2O + Oxidized thioredoxin  (cytosol)
   Genes: nrdF [WP_003011591_1] and nrdE [WP_013903312_1]

59. Deoxyguanylate kinase (dGMP:ATP), EC 2.7.4.8
   ATP + DGMP <-> ADP + DGDP  (cytosol)
   Genes: gmk [WP_013904759_1]

60. Nucleoside-diphosphate kinase (ATP:dGDP), EC 2.7.4.6
   ATP + DGDP <-> ADP + DGTP  (cytosol)

61. Nucleoside triphosphate pyrophosphorylase (dgtp), EC 3.6.1.19
   DGTP + H2O -> DGMP + H+ + Diphosphate  (cytosol)
   Genes: HMPREF0833_RS07095 [WP_013904352_1]

62. Ribonucleoside triphosphate reductase  ATP, EC 1.17.4.2
   ATP + Reduced thioredoxin -> DATP + H2O + Oxidized thioredoxin  (cytosol)
   Genes: HMPREF0833_RS02670 [WP_006597242_1] or nrdD [WP_041818508_1]

63. Ribonucleoside triphosphate reductase  GTP, EC 1.17.4.2
   GTP + Reduced thioredoxin -> DGTP + H2O + Oxidized thioredoxin  (cytosol)
   Genes: HMPREF0833_RS02670 [WP_006597242_1] or nrdD [WP_041818508_1]

64. Ribonucleoside triphosphate reductase  CTP, EC 1.17.4.2
   CTP + Reduced thioredoxin -> DCTP + H2O + Oxidized thioredoxin  (cytosol)
   Genes: HMPREF0833_RS02670 [WP_006597242_1] or nrdD [WP_041818508_1]

65. Nucleoside triphosphate pyrophosphorylase (dctp), EC 3.6.1.65
   DCTP + H2O -> DCMP + H+ + Diphosphate  (cytosol)
   Genes: WP_013903665.1 or HMPREF0833_RS00405 [WP_041818100_1]

Genes: add, HMPREF0833_RS07990, HMPREF0833_RS06625, HMPREF0833_RS00840, HMPREF0833_RS00775, HMPREF0833_RS02140, HMPREF0833_RS08485, HMPREF0833_RS03930, purR, WP_003008999.1, HMPREF0833_RS03300, udk, cmk, HMPREF0833_RS02960, gmk, tmk, HMPREF0833_RS02480, HMPREF0833_RS02070, deoD, HMPREF0833_RS03310, HMPREF0833_RS00405, WP_041818380.1, hpt, HMPREF0833_RS00180, HMPREF0833_RS03030, rsgA, HMPREF0833_RS07095, HMPREF0833_RS05080, WP_013903665.1, HMPREF0833_RS08980, nrdF, nrdE, HMPREF0833_RS02670, nrdD, HMPREF0833_RS02940, pyrH, pyrR, upp, HMPREF0833_RS02455